Metabolic pathways - Rhizobium rhizogenes K84 (part 8 of 10)
KEGG pathway ara01100
Organism: Rhizobium rhizogenes K84 (Prokaryotes > Bacteria > Alphaproteobacteria > Rhizobium)
Derived from the reference map by orthology, which does not show that the pathway is active here.

[Further reactions]
* Uracil <=> Cytosine. Cytosine + H2O <=> Uracil + Ammonia (R00974, EC 3.5.4.1). Catalysed by cytosine/creatinine deaminase: codAb (Arad_3518), codAch2 (Arad_3529), codAb (Arad_9086).
* Uracil <=> Pseudouridine 5'-phosphate. Uracil + D-Ribose 5-phosphate <=> Pseudouridine 5'-phosphate + H2O (R01055, EC 4.2.1.70). Catalysed by pseudouridylate synthase: Arad_2620.
* CMP <=> Cytidine. ATP + Cytidine <=> ADP + CMP (R00513, EC 2.7.1.48). Catalysed by uridine kinase: Arad_12443, frcK (Arad_4317).
* CMP <=> Cytidine. UTP + Cytidine <=> UDP + CMP (R00516). Catalysed by uridine kinase: Arad_12443, frcK.
* CMP <=> Cytidine. GTP + Cytidine <=> GDP + CMP (R00517, EC 2.7.1.48). Catalysed by uridine kinase: Arad_12443, frcK.
* CMP <=> Cytidine. dATP + Cytidine <=> dADP + CMP (R01548). Catalysed by uridine kinase: Arad_12443, frcK.
* CMP <=> Cytidine. dGTP + Cytidine <=> dGDP + CMP (R02091). Catalysed by uridine kinase: Arad_12443, frcK.
* CMP <=> Cytidine. dCTP + Cytidine <=> dCDP + CMP (R02371). Catalysed by uridine kinase: Arad_12443, frcK.
* CMP <=> Cytidine. dUTP + Cytidine <=> dUDP + CMP (R02372). Catalysed by uridine kinase: Arad_12443, frcK.
* CDP <=> CMP. ATP + CMP <=> ADP + CDP (R00512, EC 2.7.4.25). Catalysed by CMP/dCMP kinase: cmk (Arad_0143).
* dCTP <=> dUTP. dCTP + H2O <=> dUTP + Ammonia (R02325, EC 3.5.4.13). Catalysed by dCTP deaminase: dcd (Arad_0783).
* dUDP <=> dUMP. ATP + dUMP <=> ADP + dUDP (R02098, EC 2.7.4.9). Catalysed by dTMP kinase: tmk.
* L-Lysine <=> (3S)-3,6-Diaminohexanoate (R00461, EC 5.4.3.2). Catalysed by lysine 2,3-aminomutase: kamA (Arad_4637).
* D-Lysine <=> 6-Amino-2-oxohexanoate. D-Lysine + 2-Oxo acid <=> 6-Amino-2-oxohexanoate + D-Amino acid (R02851, EC 2.6.1.21). Catalysed by D-alanine transaminase: dat.
* Cadaverine <=> 5-Aminopentanal. Cadaverine + H2O + Oxygen <=> 5-Aminopentanal + Ammonia + Hydrogen peroxide (R06740, EC 1.4.3.21). Catalysed by primary-amine oxidase: Arad_9757.
* L-Serine <=> Dehydroalanine. L-Serine <=> Dehydroalanine + H2O (R00590, EC 4.3.1.17). Catalysed by L-serine dehydratase: sdaA.
* L-Serine <=> 5,10-Methylenetetrahydromethanopterin. L-Serine + 5,6,7,8-Tetrahydromethanopterin <=> 5,10-Methylenetetrahydromethanopterin + Glycine + H2O (R09099, EC 2.1.2.1). Catalysed by glycine hydroxymethyltransferase: glyA.
* D-Glycerate <=> 2-Hydroxy-3-oxopropanoate. D-Glycerate + NAD+ <=> 2-Hydroxy-3-oxopropanoate + NADH + H+ (R01745, EC 1.1.1.60). Catalysed by 2-hydroxy-3-oxopropionate reductase: Arad_3557, Arad_9669.
* D-Glycerate <=> 2-Hydroxy-3-oxopropanoate. D-Glycerate + NADP+ <=> 2-Hydroxy-3-oxopropanoate + NADPH + H+ (R01747, EC 1.1.1.60). Catalysed by 2-hydroxy-3-oxopropionate reductase: Arad_3557, Arad_9669.
* N-Acetyl-D-glucosamine <=> N-Acetyl-alpha-D-glucosamine 1-phosphate. N-Acetyl-D-glucosamine + ATP <=> N-Acetyl-alpha-D-glucosamine 1-phosphate + ADP (R08968, EC 2.7.1.162, 2.7.1.-). Catalysed by N-acetylmuramate 1-kinase: Arad_0037.
* Chitobiose <=> N-Acetyl-D-glucosamine. Chitobiose + H2O <=> 2 N-Acetyl-D-glucosamine (R00022, EC 3.2.1.52). Catalysed by beta-N-acetylhexosaminidase: Arad_2121; hexosaminidase: hexA.
* Uroporphyrinogen I <=> Coproporphyrinogen I. Uroporphyrinogen I <=> Coproporphyrinogen I + 4 CO2 (R04972, EC 4.1.1.37). Catalysed by uroporphyrinogen decarboxylase: hemE.
* Heme <=> Heme O. Heme + H2O + trans,trans-Farnesyl diphosphate <=> Heme O + Diphosphate (R07411, EC 2.5.1.141). Catalysed by heme o synthase: cyoE (Arad_1229).
* Heme O <=> Heme A. Heme O + H2O + 2 Acceptor <=> Heme A + 2 Reduced acceptor (R07412, EC 1.17.99.9). Catalysed by heme a synthase: Arad_1800.
* Hydroxyproline <=> L-1-Pyrroline-3-hydroxy-5-carboxylate. Hydroxyproline + NAD+ <=> L-1-Pyrroline-3-hydroxy-5-carboxylate + NADH + H+ (R03291, EC 1.5.1.2). Catalysed by pyrroline-5-carboxylate reductase: proC, Arad_8082.
* Hydroxyproline <=> L-1-Pyrroline-3-hydroxy-5-carboxylate. Hydroxyproline + NADP+ <=> L-1-Pyrroline-3-hydroxy-5-carboxylate + NADPH + H+ (R03293, EC 1.5.1.2). Catalysed by pyrroline-5-carboxylate reductase: proC, Arad_8082.
* alpha-D-Ribose 1-phosphate <=> D-Ribose 5-phosphate (R01057, EC 5.4.2.2, 5.4.2.7). Catalysed by phosphoglucomutase: pgm; phosphopentomutase: deoB (Arad_0353).
* UMP <=> UTP. UTP + H2O <=> UMP + Diphosphate (R00662, EC 3.6.1.9, 3.6.1.-). Catalysed by nucleoside triphosphate diphosphatase: mazG; nucleoside triphosphate pyrophosphatase: maf.
* UMP <=> Uridine. UMP + H2O <=> Uridine + Orthophosphate (R00963, EC 3.1.3.5). Catalysed by 5'/3'-nucleotidase: surE; 5'-nucleotidase / UDP-sugar diphosphatase: Arad_3820.
* UMP <=> Uracil. UMP + Diphosphate <=> Uracil + 5-Phospho-alpha-D-ribose 1-diphosphate (R00966, EC 2.4.2.9). Catalysed by uracil phosphoribosyltransferase: upp (Arad_0349).
* UMP <=> Uridine. UTP + Uridine <=> UDP + UMP (R00967). Catalysed by uridine kinase: Arad_12443, frcK.
* UMP <=> Uridine. GTP + Uridine <=> GDP + UMP (R00968, EC 2.7.1.48). Catalysed by uridine kinase: Arad_12443, frcK.
* UMP <=> Uridine. ITP + Uridine <=> IDP + UMP (R00970). Catalysed by uridine kinase: Arad_12443, frcK.
* UMP <=> Uridine. dGTP + Uridine <=> dGDP + UMP (R01880). Catalysed by uridine kinase: Arad_12443, frcK.
* UMP <=> Uridine. dTTP + Uridine <=> dTDP + UMP (R02097). Catalysed by uridine kinase: Arad_12443, frcK.
* UMP <=> Uridine. dCTP + Uridine <=> dCDP + UMP (R02327). Catalysed by uridine kinase: Arad_12443, frcK.
* UMP <=> Uridine. dUTP + Uridine <=> dUDP + UMP (R02332). Catalysed by uridine kinase: Arad_12443, frcK.
* Riboflavin <=> FMN. FMN + H2O <=> Riboflavin + Orthophosphate (R00548, EC 3.1.3.2). Catalysed by acid phosphatase (class A): Arad_1623.
* Thiamin diphosphate <=> Thiamin triphosphate. Thiamin diphosphate + ADP <=> Thiamin triphosphate + AMP (R11319, EC 2.7.4.3). Catalysed by adenylate kinase: adk.
* 1-Phosphatidyl-D-myo-inositol <=> Inositol 1-phosphate. 1-Phosphatidyl-D-myo-inositol + H2O <=> Inositol 1-phosphate + 1,2-Diacyl-sn-glycerol (R03332, EC 3.1.4.3). Catalysed by phospholipase C: Arad_3908.
* Inositol 1-phosphate <=> myo-Inositol. Inositol 1-phosphate + H2O <=> myo-Inositol + Orthophosphate (R01185, EC 3.1.3.25). Catalysed by myo-inositol-1(or 4)-monophosphatase: Arad_1088, accG, suhBch, Arad_7753, Arad_9967.
* myo-Inositol <=> 2,4,6/3,5-Pentahydroxycyclohexanone. myo-Inositol + NAD+ <=> 2,4,6/3,5-Pentahydroxycyclohexanone + NADH + H+ (R01183, EC 1.1.1.18). Catalysed by myo-inositol 2-dehydrogenase / D-chiro-inositol 1-dehydrogenase: idhA (Arad_0103), Arad_0116, idhA (Arad_3362), idhA (Arad_8534).
* 2,4,6/3,5-Pentahydroxycyclohexanone <=> 3D-3,5/4-Trihydroxycyclohexane-1,2-dione. 2,4,6/3,5-Pentahydroxycyclohexanone <=> 3D-3,5/4-Trihydroxycyclohexane-1,2-dione + H2O (R02782, EC 4.2.1.44). Catalysed by inosose dehydratase: iolE (Arad_0106), iolE (Arad_1557), Arad_3958, Arad_9632.
* 3D-3,5/4-Trihydroxycyclohexane-1,2-dione <=> 5-Deoxy-D-glucuronate. 3D-3,5/4-Trihydroxycyclohexane-1,2-dione + H2O <=> 5-Deoxy-D-glucuronate (R08603, EC 3.7.1.22). Catalysed by 3D-(3,5/4)-trihydroxycyclohexane-1,2-dione acylhydrolase (decyclizing): iolD (Arad_0105), iolD (Arad_1558).
* 5-Deoxy-D-glucuronate <=> 2-Deoxy-5-keto-D-gluconic acid (R08503, EC 5.3.1.30). Catalysed by 5-deoxy-glucuronate isomerase: iolB (Arad_1555).
* Menaquinone <=> Menaquinol. Menaquinone + H+ + NADH <=> Menaquinol + NAD+ (R02964, EC 1.6.5.2). Catalysed by NAD(P)H dehydrogenase (quinone): Arad_0487; NAD(P)H dehydrogenase (quinone): wrbA (Arad_2057), Arad_4419; NAD(P)H dehydrogenase (quinone): Arad_2883.
* 4-Hydroxybenzoate <=> 3,4-Dihydroxybenzoate. 4-Hydroxybenzoate + Oxygen + NADPH + H+ <=> 3,4-Dihydroxybenzoate + NADP+ + H2O (R01298, EC 1.14.13.2). Catalysed by p-hydroxybenzoate 3-monooxygenase: pobA (Arad_9498).
* 2-Polyprenyl-6-methoxyphenol <=> 2-Polyprenyl-6-methoxy-1,4-benzoquinone. 2-Polyprenyl-6-methoxyphenol + Oxygen <=> 2-Polyprenyl-6-methoxy-1,4-benzoquinone + H2O (R08773, EC 1.14.13.-). Catalysed by 2-octaprenyl-6-methoxyphenol hydroxylase: Arad_2341, Arad_4454.
* 2-Polyprenyl-6-methoxy-1,4-benzoquinone <=> 2-Polyprenyl-3-methyl-6-methoxy-1,4-benzoquinone. 2-Polyprenyl-6-methoxy-1,4-benzoquinone + S-Adenosyl-L-methionine <=> 2-Polyprenyl-3-methyl-6-methoxy-1,4-benzoquinone + S-Adenosyl-L-homocysteine (R08774). Catalysed by demethylmenaquinone methyltransferase / 2-methoxy-6-polyprenyl-1,4-benzoquinol methylase: ubiE.
* Links Ubiquinol and Ubiquinone. 2 Ubiquinol + Oxygen + 4 H+ <=> 2 Ubiquinone + 2 H2O + 4 H+ (R11325, EC 7.1.1.7). Catalysed by cytochrome bd ubiquinol oxidase subunit I: Arad_12230, Arad_7581, Arad_7908; cytochrome bd ubiquinol oxidase subunit II: cydB (Arad_12231), Arad_7580, cydB (Arad_7909).
* Links Ubiquinol and Ubiquinone. 2 Ubiquinol + Oxygen + 8 H+ <=> 2 Ubiquinone + 2 H2O + 8 H+ (R11335, EC 7.1.1.3). Catalysed by cytochrome o ubiquinol oxidase subunit II: cyoA (Arad_0257), cyoA (Arad_3796); cytochrome o ubiquinol oxidase subunit I: cyoB (Arad_0255).
* meso-2,6-Diaminoheptanedioate <=> UDP-N-acetylmuramoyl-L-alanyl-gamma-D-glutamyl-meso-2,6-diaminopimelate. ATP + UDP-N-acetylmuramoyl-L-alanyl-D-glutamate + meso-2,6-Diaminoheptanedioate <=> ADP + Orthophosphate + UDP-N-acetylmuramoyl-L-alanyl-gamma-D-glutamyl-meso-2,6-diaminopimelate (R02788, EC 6.3.2.13). Catalysed by UDP-N-acetylmuramoyl-L-alanyl-D-glutamate--2,6-diaminopimelate ligase: murE (Arad_3002).
* UDP-N-acetylmuramoyl-L-alanyl-gamma-D-glutamyl-meso-2,6-diaminopimelate <=> UDP-N-acetylmuramoyl-L-alanyl-D-glutamyl-6-carboxy-L-lysyl-D-alanyl-D-alanine. ATP + UDP-N-acetylmuramoyl-L-alanyl-gamma-D-glutamyl-meso-2,6-diaminopimelate + D-Alanyl-D-alanine <=> ADP + Orthophosphate + UDP-N-acetylmuramoyl-L-alanyl-D-glutamyl-6-carboxy-L-lysyl-D-alanyl-D-alanine (R04617, EC 6.3.2.10). Catalysed by UDP-N-acetylmuramoyl-tripeptide--D-alanyl-D-alanine ligase: murF (Arad_3001).
* UDP-N-acetylmuramoyl-L-alanyl-D-glutamyl-6-carboxy-L-lysyl-D-alanyl-D-alanine <=> Undecaprenyl-diphospho-N-acetylmuramoyl-L-alanyl-D-glutamyl-meso-2,6-diaminopimeloyl-D-alanyl-D-alanine. UDP-N-acetylmuramoyl-L-alanyl-D-glutamyl-6-carboxy-L-lysyl-D-alanyl-D-alanine + di-trans,poly-cis-Undecaprenyl phosphate <=> UMP + Undecaprenyl-diphospho-N-acetylmuramoyl-L-alanyl-D-glutamyl-meso-2,6-diaminopimeloyl-D-alanyl-D-alanine (R05630, EC 2.7.8.13). Catalysed by phospho-N-acetylmuramoyl-pentapeptide-transferase: mraY (Arad_3000).
* Undecaprenyl-diphospho-N-acetylmuramoyl-L-alanyl-D-glutamyl-meso-2,6-diaminopimeloyl-D-alanyl-D-alanine <=> Undecaprenyl-diphospho-N-acetylmuramoyl-(N-acetylglucosamine)-L-alanyl-D-glutamyl-meso-2,6-diaminopimeloyl-D-alanyl-D-alanine. Undecaprenyl-diphospho-N-acetylmuramoyl-L-alanyl-D-glutamyl-meso-2,6-diaminopimeloyl-D-alanyl-D-alanine + UDP-N-acetyl-alpha-D-glucosamine <=> Undecaprenyl-diphospho-N-acetylmuramoyl-(N-acetylglucosamine)-L-alanyl-D-glutamyl-meso-2,6-diaminopimeloyl-D-alanyl-D-alanine + UDP (R05032, EC 2.4.1.227). Catalysed by UDP-N-acetylglucosamine--N-acetylmuramyl-(pentapeptide) pyrophosphoryl-undecaprenol N-acetylglucosamine transferase: murG (Arad_2996).
* UDP-glucose <=> D-Glucose 1-phosphate. UDP-glucose + H2O <=> UMP + D-Glucose 1-phosphate (R00287, EC 3.6.1.9). Catalysed by nucleoside triphosphate diphosphatase: mazG.
* Sucrose <=> D-Glucose + D-Fructose. Sucrose + H2O <=> D-Fructose + D-Glucose (R00801, EC 3.2.1.20). Catalysed by alpha-glucosidase: aglA (Arad_0936), Arad_3280.
* Sucrose <=> D-Glucose 1-phosphate. Sucrose + Orthophosphate <=> D-Fructose + D-Glucose 1-phosphate (R00803, EC 2.4.1.7). Catalysed by sucrose phosphorylase: Arad_14112.
* UDP-glucose <=> alpha,alpha'-Trehalose 6-phosphate. UDP-glucose + alpha-D-Glucose 6-phosphate <=> UDP + alpha,alpha'-Trehalose 6-phosphate (R02737, EC 2.4.1.15). Catalysed by trehalose 6-phosphate synthase: otsA (Arad_0573).
* alpha,alpha'-Trehalose 6-phosphate <=> alpha,alpha-Trehalose. alpha,alpha'-Trehalose 6-phosphate + H2O <=> alpha,alpha-Trehalose + Orthophosphate (R02778, EC 3.1.3.12). Catalysed by trehalose 6-phosphate phosphatase: otsB (Arad_0574).
* UDP-glucose <=> Cellulose. UDP-glucose + Cellulose <=> UDP + Cellulose (R02889, EC 2.4.1.12). Catalysed by cellulose synthase (UDP-forming): celA (Arad_9974).
* Cellobiose <=> D-Glucose. Cellobiose + H2O <=> 2 D-Glucose (R00306, EC 3.2.1.21). Catalysed by beta-glucosidase: Arad_12248, bglSf; beta-glucosidase: bglSch.
* Cellulose <=> Cellodextrin. Cellulose + H2O <=> Cellulose + Cellodextrin (R11307, EC 3.2.1.4). Catalysed by endoglucanase: egl (Arad_0393), Arad_4741.
* Cellodextrin <=> Cellobiose. Cellodextrin + (n-2) H2O <=> (n-2) D-Glucose + Cellobiose (R02887, EC 3.2.1.21). Catalysed by beta-glucosidase: Arad_12248, bglSf; beta-glucosidase: bglSch.
* Cellodextrin <=> Cellobiose (R11308, EC 3.2.1.4). Catalysed by endoglucanase: egl, Arad_4741.
* beta-D-Glucoside <=> D-Glucose. beta-D-Glucoside + H2O <=> D-Glucose + ROH (R03527, EC 3.2.1.21). Catalysed by beta-glucosidase: Arad_12248, bglSf; beta-glucosidase: bglSch.
* D-Glucuronolactone <=> D-Glucarate. D-Glucuronolactone + NAD+ + 2 H2O <=> D-Glucarate + NADH + H+ (R02957, EC 1.2.1.3). Catalysed by aldehyde dehydrogenase (NAD+): Arad_12216, Arad_4484, Arad_8238, Arad_9168.
* 5-Dehydro-4-deoxy-D-glucarate <=> 2,5-Dioxopentanoate. 5-Dehydro-4-deoxy-D-glucarate <=> 2,5-Dioxopentanoate + H2O + CO2 (R02279, EC 4.2.1.41). Catalysed by 5-dehydro-4-deoxyglucarate dehydratase: Arad_9704.
* 2,5-Dioxopentanoate <=> 2-Oxoglutarate. 2,5-Dioxopentanoate + NAD+ + H2O <=> 2-Oxoglutarate + NADH + H+ (R11768, EC 1.2.1.-). Catalysed by alpha-ketoglutaric semialdehyde dehydrogenase: Arad_3352.
* L-Gulonate <=> D-Fructuronate. L-Gulonate + NAD+ <=> D-Fructuronate + NADH + H+ (R10848, EC 1.1.1.380). Catalysed by L-gulonate 5-dehydrogenase: Arad_8888.
* 3-Dehydro-L-gulonate <=> 3-Dehydro-L-gulonate 6-phosphate. 3-Dehydro-L-gulonate + ATP <=> 3-Dehydro-L-gulonate 6-phosphate + ADP (R07127, EC 2.7.1.53). Catalysed by L-xylulokinase: lyxX (Arad_7469), lyxX (Arad_8607).
* L-Xylulose <=> L-Xylulose 5-phosphate. ATP + L-Xylulose <=> ADP + L-Xylulose 5-phosphate (R01901, EC 2.7.1.53). Catalysed by L-xylulokinase: lyxX.
* L-Arabinonate <=> 2-Dehydro-3-deoxy-L-arabinonate. L-Arabinonate <=> 2-Dehydro-3-deoxy-L-arabinonate + H2O (R02522, EC 4.2.1.25). Catalysed by L-arabonate dehydrase: ilvD.
* O-Succinyl-L-homoserine <=> L-Homocysteine. O-Succinyl-L-homoserine + Hydrogen sulfide <=> L-Homocysteine + Succinate (R01288, EC 2.5.1.-). Catalysed by O-succinylhomoserine sulfhydrylase: metZ (Arad_0780).
* Toluate <=> cis-1,2-Dihydroxy-4-methylcyclohexa-3,5-diene-1-carboxylate. Toluate + Oxygen + NADPH + H+ <=> cis-1,2-Dihydroxy-4-methylcyclohexa-3,5-diene-1-carboxylate + NADP+ (R05291, EC 1.14.12.-). Catalysed by benzoate/toluate 1,2-dioxygenase subunit alpha: Arad_12209; benzoate/toluate 1,2-dioxygenase subunit beta: Arad_12208; benzoate/toluate 1,2-dioxygenase reductase component: Arad_12207.
* cis-1,2-Dihydroxy-4-methylcyclohexa-3,5-diene-1-carboxylate <=> 4-Methylcatechol. cis-1,2-Dihydroxy-4-methylcyclohexa-3,5-diene-1-carboxylate + NADP+ <=> 4-Methylcatechol + CO2 + NADPH + H+ (R05293, EC 1.3.1.67). Catalysed by dihydroxycyclohexadiene carboxylate dehydrogenase: Arad_12206.
* Indole-3-acetaldehyde <=> Indole-3-acetate. Indole-3-acetaldehyde + NAD+ + H2O <=> Indole-3-acetate + NADH + H+ (R02678, EC 1.2.1.3). Catalysed by aldehyde dehydrogenase (NAD+): Arad_12216, Arad_4484, Arad_8238, Arad_9168.
* (Indol-3-yl)acetamide <=> Indole-3-acetate. (Indol-3-yl)acetamide + H2O <=> Indole-3-acetate + Ammonia (R03096, EC 3.5.1.4, 3.5.1.-). Catalysed by amidase: Arad_7352, Arad_8302, Arad_8842; indoleacetamide hydrolase: Arad_12266.
* (Indol-3-yl)acetamide <=> 3-Indoleacetonitrile. (Indol-3-yl)acetamide <=> 3-Indoleacetonitrile + H2O (R04020, EC 4.2.1.84). Catalysed by nitrile hydratase subunit alpha: nthA (Arad_2890); nitrile hydratase subunit beta: nthB (Arad_2889).
* 3-Indoleacetonitrile <=> Indole-3-acetate. 3-Indoleacetonitrile + 2 H2O <=> Indole-3-acetate + Ammonia (R03093, EC 3.5.5.1). Catalysed by nitrilase: Arad_12186, Arad_12224, Arad_12225, Arad_8067.
* 3-Oxoadipyl-CoA <=> 3-Oxoadipate. Succinyl-CoA + 3-Oxoadipate <=> Succinate + 3-Oxoadipyl-CoA (R02990, EC 2.8.3.6). Catalysed by 3-oxoadipate CoA-transferase, alpha subunit: pcaI (Arad_9494); 3-oxoadipate CoA-transferase, beta subunit: pcaJ (Arad_9491).
* 3-Oxoadipate <=> 2-Maleylacetate. 3-Oxoadipate + NAD+ <=> 2-Maleylacetate + NADH + H+ (R02988, EC 1.3.1.32). Catalysed by maleylacetate reductase: Arad_7158.
* 3-Oxoadipate <=> 2-Maleylacetate. 3-Oxoadipate + NADP+ <=> 2-Maleylacetate + NADPH + H+ (R02989, EC 1.3.1.32). Catalysed by maleylacetate reductase: Arad_7158.
* L-Formylkynurenine <=> Formylanthranilate. L-Formylkynurenine + H2O <=> Formylanthranilate + L-Alanine (R03936, EC 3.7.1.3). Catalysed by kynureninase: kynU.
* Anthranilate <=> L-Kynurenine. L-Kynurenine + H2O <=> Anthranilate + L-Alanine (R00987, EC 3.7.1.3). Catalysed by kynureninase: kynU.
* 3-Hydroxyanthranilate <=> Cinnavalininate. 2 3-Hydroxyanthranilate + 4 Oxygen <=> Cinnavalininate + 2 Superoxide + 2 Hydrogen peroxide + 2 H+ (R02670, EC 1.11.1.21, 1.11.1.6). Catalysed by catalase: Arad_7339; catalase-peroxidase: katG.
* Nicotinate D-ribonucleotide <=> Nicotinate. Nicotinate D-ribonucleotide + Diphosphate + ADP + Orthophosphate <=> Nicotinate + 5-Phospho-alpha-D-ribose 1-diphosphate + ATP + H2O + H+ (R01724, EC 6.3.4.21). Catalysed by nicotinate phosphoribosyltransferase: pncB (Arad_0309).
* Nicotinate <=> Nicotinamide. Nicotinamide + H2O <=> Nicotinate + Ammonia (R01268, EC 3.5.1.19). Catalysed by nicotinamidase/pyrazinamidase: pncA (Arad_2959).
* Nicotinate D-ribonucleotide <=> Deamino-NAD+. Deamino-NAD+ + H2O <=> AMP + Nicotinate D-ribonucleotide (R03004, EC 3.6.1.22, 3.6.1.9). Catalysed by NAD+ diphosphatase: Arad_0188; nucleoside triphosphate diphosphatase: mazG.
* Nicotinate D-ribonucleotide <=> Nicotinate D-ribonucleoside. Nicotinate D-ribonucleotide + H2O <=> Nicotinate D-ribonucleoside + Orthophosphate (R03346, EC 3.1.3.5). Catalysed by 5'/3'-nucleotidase: surE; 5'-nucleotidase / UDP-sugar diphosphatase: Arad_3820.
* Nicotinate D-ribonucleoside <=> Nicotinate. Nicotinate D-ribonucleoside + Orthophosphate <=> Nicotinate + alpha-D-Ribose 1-phosphate + H+ (R02295, EC 2.4.2.1). Catalysed by purine-nucleoside phosphorylase: Arad_0344.
* NAD+ <=> NADP+. ATP + NAD+ <=> ADP + NADP+ (R00104, EC 2.7.1.23). Catalysed by NAD+ kinase: Arad_1939.
* NAD+ <=> NADP+. NADPH + NAD+ <=> NADP+ + NADH (R00112, EC 1.6.1.1). Catalysed by NAD(P) transhydrogenase: Arad_2151.
* NAD+ <=> NADP+. NADPH + NAD+ + H+ <=> NADP+ + NADH + H+ (R13176, EC 7.1.1.1). Catalysed by proton-translocating NAD(P)+ transhydrogenase subunit alpha: pntA (Arad_12286), pntA1 (Arad_3893), pntA (Arad_3894); proton-translocating NAD(P)+ transhydrogenase subunit beta: Arad_12284, pntB (Arad_3892).
* dGDP <=> dGTP. dGTP + Pyruvate <=> dGDP + Phosphoenolpyruvate (R01858, EC 2.7.1.40). Catalysed by pyruvate kinase: agnE2, pyk.
* dGDP <=> dGMP. ATP + dGMP <=> ADP + dGDP (R02090, EC 2.7.4.8). Catalysed by guanylate kinase: gmk2.
* dCDP <=> dCMP. ATP + dCMP <=> ADP + dCDP (R01665, EC 2.7.4.25). Catalysed by CMP/dCMP kinase: cmk.
* Links Enzyme N6-(lipoyl)lysine + 4-Methyl-2-oxopentanoate and [Dihydrolipoyllysine-residue (2-methylpropanoyl)transferase] S-(3-methylbutanoyl)dihydrolipoyllysine. 4-Methyl-2-oxopentanoate + Enzyme N6-(lipoyl)lysine <=> [Dihydrolipoyllysine-residue (2-methylpropanoyl)transferase] S-(3-methylbutanoyl)dihydrolipoyllysine + CO2 (R01702, EC 1.2.4.4). Catalysed by 2-oxoisovalerate dehydrogenase E1 component: bkdA2.
* L-Alanine <=> Pyruvate. L-Alanine + NAD+ + H2O <=> Pyruvate + Ammonia + NADH + H+ (R00396, EC 1.4.1.1). Catalysed by alanine dehydrogenase: ald (Arad_2074).
* L-Alanine <=> D-Alanine (R00401, EC 5.1.1.1). Catalysed by alanine racemase: alr (Arad_1645), alr (Arad_8336).
* (1R,6S)-1,6-Dihydroxycyclohexa-2,4-diene-1-carboxylate <=> Benzoate. Benzoate + NADPH + H+ + Oxygen <=> (1R,6S)-1,6-Dihydroxycyclohexa-2,4-diene-1-carboxylate + NADP+ (R05622, EC 1.14.12.10). Catalysed by benzoate/toluate 1,2-dioxygenase subunit alpha: Arad_12209; benzoate/toluate 1,2-dioxygenase subunit beta: Arad_12208; benzoate/toluate 1,2-dioxygenase reductase component: Arad_12207.
* 2,3-Dihydroxytoluene <=> 2-Hydroxy-6-keto-2,4-heptadienoate. 2,3-Dihydroxytoluene + Oxygen <=> 2-Hydroxy-6-keto-2,4-heptadienoate (R04089, EC 1.13.11.2). Catalysed by catechol 2,3-dioxygenase: Arad_12314; catechol 2,3-dioxygenase: Arad_12239, Arad_1461.
* Formate <=> CO2. Formate + NAD+ <=> H+ + CO2 + NADH (R00519, EC 1.17.1.9). Catalysed by formate dehydrogenase major subunit: fdhA (Arad_4285); formate dehydrogenase iron-sulfur subunit: fdsB (Arad_4286); formate dehydrogenase subunit delta: fdsD (Arad_4282); formate dehydrogenase subunit gamma: fdsG (Arad_4287).
* Formate <=> Oxalate. Oxalate <=> Formate + CO2 (R00522, EC 4.1.1.2). Catalysed by oxalate decarboxylase: Arad_7183.
* 4-Guanidinobutanamide <=> 4-Guanidinobutanoate. 4-Guanidinobutanamide + H2O <=> 4-Guanidinobutanoate + Ammonia (R03180, EC 3.5.1.4). Catalysed by amidase: Arad_7352, Arad_8302, Arad_8842.
* 4-Guanidinobutanal <=> 4-Guanidinobutanoate. 4-Guanidinobutanal + NAD+ + H2O <=> 4-Guanidinobutanoate + NADH + H+ (R03177, EC 1.2.1.54). Catalysed by 4-guanidinobutyraldehyde dehydrogenase / NAD-dependent aldehyde dehydrogenase: dhaL (Arad_8305).
* D-Arginine <=> 5-Guanidino-2-oxopentanoate. D-Arginine + 2-Oxo acid <=> 5-Guanidino-2-oxopentanoate + D-Amino acid (R02924, EC 2.6.1.21). Catalysed by D-alanine transaminase: dat.
* L-Arginine <=> Nopaline. Nopaline + H2O + Acceptor <=> L-Arginine + 2-Oxoglutarate + Reduced acceptor (R12706). Catalysed by nopaline oxidase subunit A: noxA (Arad_14154); nopaline oxidase subunit B: noxB (Arad_14155).
* Indole <=> L-Tryptophan. L-Serine + Indole <=> L-Tryptophan + H2O (R00674, EC 4.2.1.20). Catalysed by tryptophan synthase alpha chain: trpf; tryptophan synthase beta chain: trpB.
* 3-Dehydroshikimate <=> Shikimate. Shikimate + NAD+ <=> 3-Dehydroshikimate + NADH + H+ (R06847, EC 1.1.1.24). Catalysed by quinate/shikimate dehydrogenase (NAD+): aroEc (Arad_7777).
* Pyridoxal phosphate <=> Pyridoxamine phosphate. Pyridoxamine phosphate + H2O + Oxygen <=> Pyridoxal phosphate + Ammonia + Hydrogen peroxide (R00277, EC 1.4.3.5). Catalysed by pyridoxamine 5'-phosphate oxidase: pdxH.
* Pyridoxamine phosphate <=> Pyridoxamine. ATP + Pyridoxamine <=> ADP + Pyridoxamine phosphate (R02493, EC 2.7.1.35). Catalysed by pyridoxine kinase: Arad_4923.
* D-Gluconic acid <=> D-Glucono-1,5-lactone. D-Glucono-1,5-lactone + H2O <=> D-Gluconic acid (R01519, EC 3.1.1.17). Catalysed by gluconolactonase: Arad_0839, Arad_12347, Arad_8419, Arad_9676.
* D-Glucono-1,5-lactone <=> D-Glucose. D-Glucose + Ubiquinone <=> D-Glucono-1,5-lactone + Ubiquinol (R06620, EC 1.1.5.2). Catalysed by quinoprotein glucose dehydrogenase: gcd (Arad_7145), gcd (Arad_9054).
* D-Gluconic acid <=> 6-Phospho-D-gluconate. ATP + D-Gluconic acid <=> ADP + 6-Phospho-D-gluconate (R01737, EC 2.7.1.12). Catalysed by gluconokinase: gntK (Arad_0989).
* O-Phospho-L-serine <=> L-Cysteine. O-Phospho-L-serine + Hydrogen sulfide <=> L-Cysteine + Orthophosphate (R07274, EC 2.5.1.47). Catalysed by cysteine synthase: cysK1, Arad_12357, Arad_12456, cysK2.
* Tryptamine <=> Indole-3-acetaldehyde. Tryptamine + H2O + Oxygen <=> Indole-3-acetaldehyde + Ammonia + Hydrogen peroxide (R02173, EC 1.4.3.4). Catalysed by monoamine oxidase: Arad_0120.
* Thymine <=> Thymidine. Thymidine + Orthophosphate <=> Thymine + 2-Deoxy-D-ribose 1-phosphate (R01570, EC 2.4.2.4). Catalysed by thymidine phosphorylase: deoA (Arad_0347).
* Thymidine <=> dTMP. ATP + Thymidine <=> ADP + dTMP (R01567, EC 2.7.1.21). Catalysed by thymidine kinase: tdk (Arad_3270).
* dTTP <=> dTMP. dTTP + H2O <=> dTMP + Diphosphate (R11323, EC 3.6.1.9, 3.6.1.-). Catalysed by nucleoside triphosphate diphosphatase: mazG; nucleoside triphosphate pyrophosphatase: maf.
* Thymidine <=> dTMP. dTMP + H2O <=> Thymidine + Orthophosphate (R01569, EC 3.1.3.5, 3.1.3.89). Catalysed by 5'/3'-nucleotidase: surE; 5'-nucleotidase: Arad_1608; 5'-nucleotidase / UDP-sugar diphosphatase: Arad_3820.
* 3-Hydroxypimeloyl-CoA <=> 3-Oxopimeloyl-CoA. 3-Hydroxypimeloyl-CoA + NAD+ <=> 3-Oxopimeloyl-CoA + NADH + H+ (R05305, EC 1.1.1.35). Catalysed by 3-hydroxyacyl-CoA dehydrogenase / enoyl-CoA hydratase / 3-hydroxybutyryl-CoA epimerase: fadB2.
* Biotin <=> Biotinyl-5'-AMP. ATP + Biotin <=> Diphosphate + Biotinyl-5'-AMP (R01074, EC 6.3.4.15). Catalysed by BirA family transcriptional regulator, biotin operon repressor / biotin---[acetyl-CoA-carboxylase] ligase: birA (Arad_1865).
* Biotinyl-5'-AMP <=> Holo-[carboxylase]. Biotinyl-5'-AMP + Apo-[carboxylase] <=> AMP + Holo-[carboxylase] (R05145, EC 6.3.4.15). Catalysed by BirA family transcriptional regulator, biotin operon repressor / biotin---[acetyl-CoA-carboxylase] ligase: birA.
* (S)-Allantoin <=> (R)(-)-Allantoin (R03925, EC 5.1.99.3). Catalysed by allantoin racemase: Arad_8561, Arad_9078.
* (S)-Ureidoglycine <=> (S)-Ureidoglycolate. (S)-Ureidoglycine + H2O <=> (S)-Ureidoglycolate + Ammonia (R05554, EC 3.5.3.26). Catalysed by (S)-ureidoglycine aminohydrolase: Arad_7142.
* (S)-Ureidoglycolate <=> Urea. (S)-Ureidoglycolate <=> Glyoxylate + Urea (R00776, EC 4.3.2.3). Catalysed by ureidoglycolate lyase: allA (Arad_3326).
* Urea <=> Urea-1-carboxylate. ATP + Urea + HCO3- <=> ADP + Orthophosphate + Urea-1-carboxylate (R00774, EC 6.3.4.6). Catalysed by urea/guanidine carboxylase: uca (Arad_10038).
* Urea-1-carboxylate <=> CO2. Urea-1-carboxylate + H2O <=> 2 CO2 + 2 Ammonia (R00005, EC 3.5.1.54). Catalysed by allophanate hydrolase: atzF (Arad_10039), atzF (Arad_9881).
* Urea <=> HCO3-. Urea + 2 H2O <=> HCO3- + 2 Ammonia (R13420, EC 3.5.1.5). Catalysed by urease subunit alpha: ureC (Arad_3467); urease subunit beta: ureB (Arad_3470); urease subunit gamma: ureA (Arad_3472).
* HCO3- <=> CO2. HCO3- + H+ <=> CO2 + H2O (R10092, EC 4.2.1.1). Catalysed by carbonic anhydrase: cynT (Arad_4922), Arad_9406.
* Maltose <=> D-Glucose. Maltose + H2O <=> 2 D-Glucose (R00028, EC 3.2.1.20). Catalysed by alpha-glucosidase: aglA, Arad_3280.
* Tetrahydrobiopterin <=> 4a-Hydroxytetrahydrobiopterin. L-Phenylalanine + Tetrahydrobiopterin + Oxygen <=> L-Tyrosine + 4a-Hydroxytetrahydrobiopterin (R07211, EC 1.14.16.1). Catalysed by phenylalanine-4-hydroxylase: phhA.
* 4a-Hydroxytetrahydrobiopterin <=> Dihydrobiopterin. 4a-Hydroxytetrahydrobiopterin <=> Dihydrobiopterin + H2O (R04734, EC 4.2.1.96). Catalysed by 4a-hydroxytetrahydrobiopterin dehydratase: pcbD (Arad_4381).
* Tetrahydrobiopterin <=> 7,8-Dihydrobiopterin. Tetrahydrobiopterin + NADP+ <=> 7,8-Dihydrobiopterin + NADPH + H+ (R11765, EC 1.5.1.3). Catalysed by dihydrofolate reductase: folA.
* L-Ornithine <=> L-Proline. L-Ornithine <=> L-Proline + Ammonia (R00671, EC 4.3.1.12). Catalysed by ornithine cyclodeaminase: ocdch2 (Arad_10025), Arad_14151.
* Naringenin 7-O-beta-D-glucoside <=> Naringin. Naringin + H2O <=> Naringenin 7-O-beta-D-glucoside + beta-L-Rhamnose (R13064, EC 3.2.1.40). Catalysed by alpha-L-rhamnosidase: Arad_4468.
* Naringenin <=> Naringenin 7-O-beta-D-glucoside. Naringenin 7-O-beta-D-glucoside + H2O <=> Naringenin + beta-D-Glucose (R13081, EC 3.2.1.21). Catalysed by beta-glucosidase: Arad_12248, bglSf; beta-glucosidase: bglSch.
* Tyramine <=> 4-Hydroxyphenylacetaldehyde. Tyramine + H2O + Oxygen <=> 4-Hydroxyphenylacetaldehyde + Ammonia + Hydrogen peroxide (R02382, EC 1.4.3.21, 1.4.3.4). Catalysed by monoamine oxidase: Arad_0120; primary-amine oxidase: Arad_9757.
* (2R)-3-Sulfolactate <=> 3-Sulfopyruvate. (2R)-3-Sulfolactate + NADP+ <=> 3-Sulfopyruvate + NADPH + H+ (R07137, EC 1.1.1.338). Catalysed by (2R)-3-sulfolactate dehydrogenase (NADP+): Arad_4516.
* 1,3-Diaminopropane <=> 3-Aminopropanal. 1,3-Diaminopropane + Oxygen + H2O <=> 3-Aminopropanal + Ammonia + Hydrogen peroxide (R03139, EC 1.4.3.21). Catalysed by primary-amine oxidase: Arad_9757.
* (S)-4-Hydroxymandelonitrile <=> Dhurrin. Dhurrin + H2O <=> (S)-4-Hydroxymandelonitrile + beta-D-Glucose (R10035, EC 3.2.1.21). Catalysed by beta-glucosidase: Arad_12248, bglSf; beta-glucosidase: bglSch.
* Galactosylceramide <=> Sulfatide. Sulfatide + H2O <=> Galactosylceramide + Sulfate (R04856, EC 3.1.6.1). Catalysed by arylsulfatase: Arad_7826.
* Reduced FMN <=> FMN. Reduced FMN + NADP+ <=> FMN + NADPH + H+ (R05706, EC 1.5.1.38). Catalysed by FMN reductase: Arad_7170, Arad_8864.
* Reduced FMN <=> Dimethylbenzimidazole. Reduced FMN + Oxygen <=> Dimethylbenzimidazole + D-Erythrose 4-phosphate + H2O (R09083, EC 1.13.11.79). Catalysed by 5,6-dimethylbenzimidazole synthase: Arad_3252.
